Pathway: Degradation of aromatic compounds - Vreelandella neptunia ATCC BAA-805
KEGG pathway hnp01220
Organism: Vreelandella neptunia ATCC BAA-805 (Prokaryotes > Bacteria > other Gammaproteobacteria > Vreelandella)
Projected from a reference pathway through KEGG orthologs, so not all of it need apply to this organism.
Class: Pathway map

Microorganisms are known to be capable of degrading diverse chemical substances including man-made chemicals in the environment that are mostly aromatic compounds. This diagram illustrates combination patterns of reaction modules for biodegradation of aromatic compounds, consisting of three main types of ring dihydroxylation modules, followed by meta- or ortho-cleavage modules, together with an optional preprocessing module for converting methyl group to carboxyl group on the aromatic ring.

Benzoate degradation, benzoate => catechol / methylbenzoate => methylcatechol (module M00551, complete in this genome)
1) Benzoate => (1R,6S)-1,6-Dihydroxycyclohexa-2,4-diene-1-carboxylate. Benzoate + NADH + H+ + Oxygen <=> (1R,6S)-1,6-Dihydroxycyclohexa-2,4-diene-1-carboxylate + NAD+ (R05621, EC 1.14.12.10). Catalysed by benzoate/toluate 1,2-dioxygenase subunit alpha: SR894_21515, SR894_21545; benzoate/toluate 1,2-dioxygenase subunit beta: benB (SR894_21510), benB (SR894_21540); benzoate/toluate 1,2-dioxygenase reductase component: benC (SR894_21535).
2) (1R,6S)-1,6-Dihydroxycyclohexa-2,4-diene-1-carboxylate => Catechol. (1R,6S)-1,6-Dihydroxycyclohexa-2,4-diene-1-carboxylate + NAD+ <=> Catechol + NADH + CO2 + H+ (R00813, EC 1.3.1.25). Catalysed by dihydroxycyclohexadiene carboxylate dehydrogenase: benD (SR894_21530).
3) New starting compound: Toluate => cis-1,2-Dihydroxy-4-methylcyclohexa-3,5-diene-1-carboxylate. Toluate + Oxygen + NADH + H+ <=> cis-1,2-Dihydroxy-4-methylcyclohexa-3,5-diene-1-carboxylate + NAD+ (R05290, EC 1.14.12.-). Catalysed by benzoate/toluate 1,2-dioxygenase subunit alpha: SR894_21515, SR894_21545; benzoate/toluate 1,2-dioxygenase subunit beta: benB; benzoate/toluate 1,2-dioxygenase reductase component: benC.
4) cis-1,2-Dihydroxy-4-methylcyclohexa-3,5-diene-1-carboxylate => 4-Methylcatechol. cis-1,2-Dihydroxy-4-methylcyclohexa-3,5-diene-1-carboxylate + NAD+ <=> 4-Methylcatechol + CO2 + NADH + H+ (R05292, EC 1.3.1.67). Catalysed by dihydroxycyclohexadiene carboxylate dehydrogenase: benD.
5) New starting compound: o-Toluate => 1,2-Dihydroxy-6-methylcyclohexa-3,5-dienecarboxylate. o-Toluate + Oxygen + NADH + H+ <=> 1,2-Dihydroxy-6-methylcyclohexa-3,5-dienecarboxylate + NAD+ (R05428, EC 1.14.12.-). Catalysed by benzoate/toluate 1,2-dioxygenase subunit alpha: SR894_21515, SR894_21545; benzoate/toluate 1,2-dioxygenase subunit beta: benB; benzoate/toluate 1,2-dioxygenase reductase component: benC.
6) 1,2-Dihydroxy-6-methylcyclohexa-3,5-dienecarboxylate => 2,3-Dihydroxytoluene. 1,2-Dihydroxy-6-methylcyclohexa-3,5-dienecarboxylate + NAD+ <=> 2,3-Dihydroxytoluene + NADH + CO2 + H+ (R05314, EC 1.3.1.68). Catalysed by dihydroxycyclohexadiene carboxylate dehydrogenase: benD.
7) New starting compound: m-Methylbenzoate => 1,6-Dihydroxy-5-methylcyclohexa-2,4-dienecarboxylate. m-Methylbenzoate + NADH + Oxygen + H+ <=> 1,6-Dihydroxy-5-methylcyclohexa-2,4-dienecarboxylate + NAD+ (R05665, EC 1.14.12.-). Catalysed by benzoate/toluate 1,2-dioxygenase subunit alpha: SR894_21515, SR894_21545; benzoate/toluate 1,2-dioxygenase subunit beta: benB; benzoate/toluate 1,2-dioxygenase reductase component: benC.
8) 1,6-Dihydroxy-5-methylcyclohexa-2,4-dienecarboxylate => 2,3-Dihydroxytoluene. 1,6-Dihydroxy-5-methylcyclohexa-2,4-dienecarboxylate + NAD+ <=> 2,3-Dihydroxytoluene + CO2 + NADH + H+ (R05309, EC 1.3.1.-). Catalysed by dihydroxycyclohexadiene carboxylate dehydrogenase: benD.

Catechol ortho-cleavage, catechol => 3-oxoadipate (module M00568, complete in this genome)
1) Catechol => cis,cis-Muconate. Catechol + Oxygen <=> cis,cis-Muconate (R00817, EC 1.13.11.1). Catalysed by catechol 1,2-dioxygenase: catA (SR894_21520), catA (SR894_21550).
2) cis,cis-Muconate <=> (S)-5-Oxo-2,5-dihydrofuran-2-acetate (R06989, EC 5.5.1.1). Catalysed by muconate cycloisomerase: SR894_21560.
3) (S)-5-Oxo-2,5-dihydrofuran-2-acetate <=> 2-Oxo-2,3-dihydrofuran-5-acetate (R06990, EC 5.3.3.4). Catalysed by muconolactone D-isomerase: catC (SR894_21555).
4) 2-Oxo-2,3-dihydrofuran-5-acetate => 3-Oxoadipate. 2-Oxo-2,3-dihydrofuran-5-acetate + H2O <=> 3-Oxoadipate (R02991, EC 3.1.1.24). Catalysed by 3-oxoadipate enol-lactonase / 4-carboxymuconolactone decarboxylase: SR894_21800.

Xylene degradation, xylene => methylbenzoate (module M00537, partly present)
1) p-Xylene => 4-Methylbenzyl alcohol. Reaction R05288. No gene is listed for this step.
2) 4-Methylbenzyl alcohol => p-Tolualdehyde. 4-Methylbenzyl alcohol + NAD+ <=> p-Tolualdehyde + NADH + H+ (R05282, EC 1.1.1.90). Catalysed by aryl-alcohol dehydrogenase: SR894_21700.
3) p-Tolualdehyde => Toluate. p-Tolualdehyde + NADP+ + H2O <=> Toluate + NADPH + H+ (R05289, EC 1.2.1.28). Catalysed by benzaldehyde dehydrogenase (NAD): SR894_21640.
4) New starting compound: o-Xylene => 2-Methylbenzyl alcohol. Reaction R05442. No gene is listed for this step.
5) 2-Methylbenzyl alcohol => 2-Methylbenzaldehyde. 2-Methylbenzyl alcohol + NAD+ <=> 2-Methylbenzaldehyde + NADH + H+ (R05348, EC 1.1.1.90). Catalysed by aryl-alcohol dehydrogenase: SR894_21700.
6) 2-Methylbenzaldehyde => o-Toluate. 2-Methylbenzaldehyde + NADP+ + H2O <=> o-Toluate + NADPH + H+ (R05663, EC 1.2.1.28). Catalysed by benzaldehyde dehydrogenase (NAD): SR894_21640.
7) New starting compound: m-Xylene => 3-Methylbenzyl alcohol. Reaction R05443. No gene is listed for this step.
8) 3-Methylbenzyl alcohol => 3-Methylbenzaldehyde. 3-Methylbenzyl alcohol + NAD+ <=> 3-Methylbenzaldehyde + NADH + H+ (R05347, EC 1.1.1.90). Catalysed by aryl-alcohol dehydrogenase: SR894_21700.
9) 3-Methylbenzaldehyde => m-Methylbenzoate. 3-Methylbenzaldehyde + NADP+ + H2O <=> m-Methylbenzoate + NADPH + H+ (R05664, EC 1.2.1.28). Catalysed by benzaldehyde dehydrogenase (NAD): SR894_21640.

Homoprotocatechuate degradation, homoprotocatechuate => 2-oxohept-3-enedioate (module M00533, partly present)
1) 3,4-Dihydroxyphenylacetate => 2-Hydroxy-5-carboxymethylmuconate semialdehyde. 3,4-Dihydroxyphenylacetate + Oxygen <=> 2-Hydroxy-5-carboxymethylmuconate semialdehyde (R03303, EC 1.13.11.15). Catalysed by 3,4-dihydroxyphenylacetate 2,3-dioxygenase: hpaD (SR894_19375).
2) 2-Hydroxy-5-carboxymethylmuconate semialdehyde => 5-Carboxymethyl-2-hydroxymuconate. 2-Hydroxy-5-carboxymethylmuconate semialdehyde + NAD+ + H2O <=> 5-Carboxymethyl-2-hydroxymuconate + NADH + H+ (R04418, EC 1.2.1.60). Catalysed by 5-carboxymethyl-2-hydroxymuconic-semialdehyde dehydrogenase: hpaE (SR894_19350).
3) 5-Carboxymethyl-2-hydroxymuconate <=> 5-Carboxy-2-oxohept-3-enedioate (R04379, EC 5.3.3.10). Catalysed by 5-carboxymethyl-2-hydroxymuconate isomerase: SR894_19345.
4) 5-Carboxy-2-oxohept-3-enedioate => 2-Hydroxyhepta-2,4-dienedioate. Reaction R04380. No gene is listed for this step.
5) 2-Hydroxyhepta-2,4-dienedioate => 2-Oxohept-3-enedioate. Reaction R04134. No gene is listed for this step.

Toluene degradation, toluene => benzoate (module M00538, partly present)
1) Toluene => Benzyl alcohol. Reaction R02550. No gene is listed for this step.
2) Benzyl alcohol => Benzaldehyde. Benzyl alcohol + NAD+ <=> Benzaldehyde + NADH + H+ (R01763, EC 1.1.1.90). Catalysed by aryl-alcohol dehydrogenase: SR894_21700.
3) Benzaldehyde => Benzoate. Benzaldehyde + NAD+ + H2O <=> Benzoate + NADH + H+ (R01419, EC 1.2.1.28). Catalysed by benzaldehyde dehydrogenase (NAD): SR894_21640.

Further reactions
4-Methylcatechol => 3-Methyl-cis,cis-hexadienedioate. 4-Methylcatechol + Oxygen <=> 3-Methyl-cis,cis-hexadienedioate (R05299, EC 1.13.11.1). Catalysed by catechol 1,2-dioxygenase: catA.
3-Methyl-cis,cis-hexadienedioate <=> 3-Methylmuconolactone (R09229, EC 5.5.1.1). Catalysed by muconate cycloisomerase: SR894_21560.
Toluate => cis-1,2-Dihydroxy-4-methylcyclohexa-3,5-diene-1-carboxylate. Toluate + Oxygen + NADPH + H+ <=> cis-1,2-Dihydroxy-4-methylcyclohexa-3,5-diene-1-carboxylate + NADP+ (R05291, EC 1.14.12.-). Catalysed by benzoate/toluate 1,2-dioxygenase subunit alpha: SR894_21515, SR894_21545; benzoate/toluate 1,2-dioxygenase subunit beta: benB; benzoate/toluate 1,2-dioxygenase reductase component: benC.
cis-1,2-Dihydroxy-4-methylcyclohexa-3,5-diene-1-carboxylate => 4-Methylcatechol. cis-1,2-Dihydroxy-4-methylcyclohexa-3,5-diene-1-carboxylate + NADP+ <=> 4-Methylcatechol + CO2 + NADPH + H+ (R05293, EC 1.3.1.67). Catalysed by dihydroxycyclohexadiene carboxylate dehydrogenase: benD.
3,4-Dihydroxybenzoate => 3-Carboxy-cis,cis-muconate. 3,4-Dihydroxybenzoate + Oxygen <=> 3-Carboxy-cis,cis-muconate (R01631, EC 1.13.11.3). Catalysed by protocatechuate 3,4-dioxygenase, alpha subunit: pcaG (SR894_21785); protocatechuate 3,4-dioxygenase, beta subunit: pcaH (SR894_21790).
3-Carboxy-cis,cis-muconate => 2-Carboxy-2,5-dihydro-5-oxofuran-2-acetate. 2-Carboxy-2,5-dihydro-5-oxofuran-2-acetate <=> 3-Carboxy-cis,cis-muconate (R03307, EC 5.5.1.2). Catalysed by 3-carboxy-cis,cis-muconate cycloisomerase: SR894_21820.
2-Carboxy-2,5-dihydro-5-oxofuran-2-acetate => 2-Oxo-2,3-dihydrofuran-5-acetate. 2-Carboxy-2,5-dihydro-5-oxofuran-2-acetate <=> 2-Oxo-2,3-dihydrofuran-5-acetate + CO2 (R03470, EC 4.1.1.44). Catalysed by 4-carboxymuconolactone decarboxylase: SR894_03265; 3-oxoadipate enol-lactonase / 4-carboxymuconolactone decarboxylase: SR894_21800.
4-Hydroxybenzoate => 3,4-Dihydroxybenzoate. 4-Hydroxybenzoate + Oxygen + NADPH + H+ <=> 3,4-Dihydroxybenzoate + NADP+ + H2O (R01298, EC 1.14.13.2). Catalysed by p-hydroxybenzoate 3-monooxygenase: pobA (SR894_21680).
Benzoate => (1R,6S)-1,6-Dihydroxycyclohexa-2,4-diene-1-carboxylate. Benzoate + NADPH + H+ + Oxygen <=> (1R,6S)-1,6-Dihydroxycyclohexa-2,4-diene-1-carboxylate + NADP+ (R05622, EC 1.14.12.10). Catalysed by benzoate/toluate 1,2-dioxygenase subunit alpha: SR894_21515, SR894_21545; benzoate/toluate 1,2-dioxygenase subunit beta: benB; benzoate/toluate 1,2-dioxygenase reductase component: benC.
3-Hydroxybenzaldehyde => 3-Hydroxybenzoate. 3-Hydroxybenzaldehyde + NAD+ + H2O <=> 3-Hydroxybenzoate + NADH + H+ (R07667, EC 1.2.1.28). Catalysed by benzaldehyde dehydrogenase (NAD): SR894_21640.
Salicylate => Catechol. Salicylate + Oxygen + NADH + H+ <=> Catechol + CO2 + NAD+ + H2O (R00818, EC 1.14.13.1). Catalysed by salicylate hydroxylase: salA (SR894_21570).
Phenol => 4-Hydroxybenzoate. 4-Hydroxybenzoate <=> Phenol + CO2 (R01238, EC 4.1.1.61). Catalysed by flavin prenyltransferase: SR894_11380.
2-Chloromaleylacetate => 2-Maleylacetate. 2-Chloromaleylacetate + NADH <=> 2-Maleylacetate + NAD+ + Cl- (R05355, EC 1.3.1.32). Catalysed by maleylacetate reductase: SR894_10050.
1-Hydroxy-2-naphthoate => Naphthalene-1,2-diol. 1-Hydroxy-2-naphthoate + NADH + H+ + Oxygen <=> Naphthalene-1,2-diol + CO2 + NAD+ + H2O (R05632, EC 1.14.13.1). Catalysed by salicylate hydroxylase: salA.
3-Methylsalicylate => 2,3-Dihydroxytoluene. 3-Methylsalicylate + Oxygen + NADH + H+ <=> 2,3-Dihydroxytoluene + NAD+ + CO2 + H2O (R06915, EC 1.14.13.1). Catalysed by salicylate hydroxylase: salA.
1-Hydroxymethylnaphthalene => 1-Naphthaldehyde. 1-Hydroxymethylnaphthalene + NAD+ <=> 1-Naphthaldehyde + NADH + H+ (R06917, EC 1.1.1.1). Catalysed by alcohol dehydrogenase: SR894_22195; S-(hydroxymethyl)glutathione dehydrogenase / alcohol dehydrogenase: SR894_14990; alcohol dehydrogenase, propanol-preferring: adhP (SR894_15500), SR894_22195.
(2-Naphthyl)methanol => 2-Naphthaldehyde. (2-Naphthyl)methanol + NAD+ <=> 2-Naphthaldehyde + NADH + H+ (R06927, EC 1.1.1.1). Catalysed by alcohol dehydrogenase: SR894_22195; S-(hydroxymethyl)glutathione dehydrogenase / alcohol dehydrogenase: SR894_14990; alcohol dehydrogenase, propanol-preferring: adhP, SR894_22195.
2-Bromomaleylacetate => 2-Maleylacetate. 2-Bromomaleylacetate + NADH + H+ <=> 2-Maleylacetate + NAD+ + Bromide (R07781, EC 1.3.1.32). Catalysed by maleylacetate reductase: SR894_10050.
2-Fluorobenzoate => 6-Fluorocyclohexadiene-cis,cis-1,2-diol-1-carboxylate. 2-Fluorobenzoate + NADH + H+ + Oxygen <=> 6-Fluorocyclohexadiene-cis,cis-1,2-diol-1-carboxylate + NAD+ (R08101, EC 1.14.12.10). Catalysed by benzoate/toluate 1,2-dioxygenase subunit alpha: SR894_21515, SR894_21545; benzoate/toluate 1,2-dioxygenase subunit beta: benB; benzoate/toluate 1,2-dioxygenase reductase component: benC.
3-Fluorobenzoate => 5-Fluorocyclohexadiene-cis,cis-1,2-diol-1-carboxylate. 3-Fluorobenzoate + NADH + H+ + Oxygen <=> 5-Fluorocyclohexadiene-cis,cis-1,2-diol-1-carboxylate + NAD+ (R08109, EC 1.14.12.10). Catalysed by benzoate/toluate 1,2-dioxygenase subunit alpha: SR894_21515, SR894_21545; benzoate/toluate 1,2-dioxygenase subunit beta: benB; benzoate/toluate 1,2-dioxygenase reductase component: benC.
5-Fluorocyclohexadiene-cis,cis-1,2-diol-1-carboxylate => 4-Fluorocatechol. 5-Fluorocyclohexadiene-cis,cis-1,2-diol-1-carboxylate + NAD+ <=> 4-Fluorocatechol + NADH + CO2 + H+ (R08112, EC 1.3.1.25). Catalysed by dihydroxycyclohexadiene carboxylate dehydrogenase: benD.
4-Fluorobenzoate => 4-Fluorocyclohexadiene-cis,cis-1,2-diol-1-carboxylate. 4-Fluorobenzoate + NADH + H+ + Oxygen <=> 4-Fluorocyclohexadiene-cis,cis-1,2-diol-1-carboxylate + NAD+ (R08110, EC 1.14.12.10). Catalysed by benzoate/toluate 1,2-dioxygenase subunit alpha: SR894_21515, SR894_21545; benzoate/toluate 1,2-dioxygenase subunit beta: benB; benzoate/toluate 1,2-dioxygenase reductase component: benC.
4-Fluorocyclohexadiene-cis,cis-1,2-diol-1-carboxylate => 4-Fluorocatechol. 4-Fluorocyclohexadiene-cis,cis-1,2-diol-1-carboxylate + NAD+ <=> 4-Fluorocatechol + NADH + CO2 + H+ (R08113, EC 1.3.1.25). Catalysed by dihydroxycyclohexadiene carboxylate dehydrogenase: benD.

Modules complete in this genome
Benzoate degradation, benzoate => catechol / methylbenzoate => methylcatechol (M00551)
Catechol ortho-cleavage, catechol => 3-oxoadipate (M00568)
